Triacylglycerol Degradation TG(18:3(6Z,9Z,12Z)/20:1(13Z)/20:0) (SMP0013303, PW014167)

Organism: Arabidopsis thaliana
Category: Metabolite Pathway / Metabolic

Description:
In higher plants, the primary seed storage reserve is triacylglycerol rather than carbohydrates. Thus, triacylglycerol degradation is an important pathway from which plants obtain energy for growth. First, triacylglycerol lipase, an enzyme localized to the oil body (storage vacuole) membrane, catalyzes the conversion of a triglyceride into a 1,2-diglyceride. Second, the predicted enzyme diglyceride lipase (coloured orange in the image) is theorized to catalyze the conversion of a 1,2-diglyceride iinto a 2-acylglycerol. Third, a 2-acylglycerol is spontaneously converted into a 1-monoglyceride. Fourth, acylhydrolase catalyzes the conversion of a 1-monoglyceride into glycerol. Fifth, glycerol kinase catalyzes the conversion of glycerol into glycerol 3-phosphate. Sixth, glycerol-3-phosphate dehydrogenase (coloured dark green in the image), localized to the mitochondrial inner membrane, catalyzes the conversion of glycerol 3-phosphate into glycerone phosphate.

Proteins:
glycerol kinase (NHO1, Q9M8L4); acylhydrolase (DSEL, O49523); glycerol 3-phosphate transporter (?, Z0Z000); glycerol-3-phosphate dehydrogenase (SDP6, Q9SS48); diglyceride lipase (?, Z0Z000); triacylglycerol lipase (SDP1, Q9LZA6)

Metabolites:
Adenosine diphosphate; Adenosine triphosphate; Arachidic acid; DG(18:3(6Z,9Z,12Z)/20:1(13Z)/0:0); Gamma-Linolenic acid; Glycerol; Glycerol 3-phosphate; Glycerone phosphate; Hydrogen Ion; MG(0:0/20:1(13Z)/0:0); MG(20:1(13Z)/0:0/0:0); Paullinic acid; TG(18:3(6Z,9Z,12Z)/20:1(13Z)/20:0); Water; an electron-transfer quinone; electron-transfer quinol

Reactions:
1. Water + TG(18:3(6Z,9Z,12Z)/20:1(13Z)/20:0) => Arachidic acid + DG(18:3(6Z,9Z,12Z)/20:1(13Z)/0:0) + Hydrogen Ion; catalyst: triacylglycerol lipase (SDP1); EC 3.1.1.3
2. Water + DG(18:3(6Z,9Z,12Z)/20:1(13Z)/0:0) => Gamma-Linolenic acid + Hydrogen Ion + MG(0:0/20:1(13Z)/0:0); catalyst: diglyceride lipase (?); EC 3.1.1.34/3.1.1.79
3. MG(0:0/20:1(13Z)/0:0) => MG(20:1(13Z)/0:0/0:0); spontaneous
4. Water + MG(20:1(13Z)/0:0/0:0) => Glycerol + Paullinic acid + Hydrogen Ion; catalyst: acylhydrolase (DSEL); EC 3.1.1.23
5. Glycerol + Adenosine triphosphate <=> Adenosine diphosphate + Hydrogen Ion + Glycerol 3-phosphate; catalyst: glycerol kinase (NHO1); EC 2.7.1.30
6. Transport: Glycerol 3-phosphate [Cytosol] => Glycerol 3-phosphate [Mitochondrial Inner Membrane]; transporter: glycerol 3-phosphate transporter (?)
7. Glycerol 3-phosphate + an electron-transfer quinone => Glycerone phosphate + electron-transfer quinol; catalyst: glycerol-3-phosphate dehydrogenase (SDP6); EC 1.1.5.3

Linked pathways:
diacylglycerol and triacylglycerol biosynthesis via TG(18:3(6Z,9Z,12Z)/20:1(13Z)/20:0)

References:
PMID 22303259, PMID 21477884, PMID 14756771, PMID 12586344, PMID 11130712, PMID 27862469, PMID 11130713